One subsystem of output_orthofinder_from_LF82 (PaulineGHG/aucomana), a genome-scale metabolic model of an organism or community that the file does not name: 3 reactions and 2 genes.

1. enoyl-[acyl-carrier-protein] reductase [NadH]
   a trans-2-enoyl-[acyl-carrier protein] + NADH + H+ => a 2,3,4-saturated fatty acyl-[acp] + NAD+  (cytosol)
   Genes: SF1293

2. 3-oxoacyl-[acyl-carrier-protein] synthase 1
   a 2,3,4-saturated fatty acyl-[acp] + a malonyl-[acp] + H+ => a 3-oxoacyl-[acp] + CO2 + a soluble [acyl-carrier protein]  (cytosol)
   Genes: SF2399

3. 2,3,4-saturated fatty acyl-[acp] dehydrogenase
   NADPH + a trans-2-enoyl-[acyl-carrier protein] + H+ => a 2,3,4-saturated fatty acyl-[acp] + NADP+  (cytosol)
   Genes: SF1293

Genes: SF2399, SF1293

Subsystem: fatty acid elongation -- saturated